SRR9274607.asm1 (Gibbons-Lab/2021_microbiome_course_data), a genome-scale metabolic model of an organism or community that the file does not name: subsystems with one or two reactions
The model file names no subsystems; reactions are grouped by the subsystem or pathway that their identifiers have in BiGG, VMH, KEGG or MetaCyc, so a group may be only a fragment of its pathway.

1 2 Propanediol Catabolism
1. R Propane 1 2 diol dehydratase (12PPDRDH)
   (R)-Propane-1,2-diol -> H2O + Propanal  (cytosol)
2. Alcohol dehydrogenase Propanal (ALCD3ir), EC 1.1.1.1, 1.1.1.2, 1.1.1.202, 1.1.1.21, 1.1.1.51
   H+ + NADH + Propanal <-> NAD+ + 1-Propanol  (cytosol)
   Genes: k141_1503_5

Alternate Carbon
1. 1,3-propanediol dehydrogenase (13PPDH2_1)
   H+ + L-Lactaldehyde + NADPH <-> 1,3-Propanediol + NADP+  (cytosol)
   Genes: k141_879_6

Pantothenate and CoA biosynthesis
1. 2-dehydropantoate formaldehyde-lyase (3-methyl-2-oxobutanoate-forming) (2DHPFALDL), EC 2.1.2.11, 4.1.2.12
   2-Dehydropantoate <-> 3-Methyl-2-oxobutanoate + Formaldehyde  (cytosol)
   Genes: k141_758_25
2. Pantoate---beta-alanine ligase (PBAL), EC 6.3.2.1
   Beta-Alanine + ATP + (R)-Pantoate -> AMP + H+ + (R)-Pantothenate + Diphosphate  (cytosol)
   Genes: k141_2055_22

Ubiquinone and other terpenoid-quinone biosynthesis
1. 2 succinyl 6 hydroxy 2 4 cyclohexadiene 1 carboxylate synthase (2S6HCCi), EC 2.2.1.9, 2.5.1.64, 4.1.1.71, 4.1.3.-, 4.2.99.20
   2-Oxoglutarate + H+ + Isochorismate <-> 2-Succinyl-6-hydroxy-2,4-cyclohexadiene-1-carboxylate + CO2 + Pyruvate  (cytosol)
   Genes: k141_614_118
2. R05611 (OPP)
   All-trans-Heptaprenyl diphosphate + Isopentenyl diphosphate -> All-trans-Octaprenyl diphosphate + Diphosphate  (cytosol)
   Genes: k141_564_75

Benzoate degradation
1. 3-oxoadipyl-CoA thiolase (3OXCOAT), EC 2.3.1.16, 2.3.1.174
   CoA + 3-Oxoadipyl-CoA -> Acetyl-CoA + Succinyl-CoA  (cytosol)
2. 4 carboxymuconolactone decarboxylase (CMLDC), EC 4.1.1.44
   4-Carboxymuconolactone + H+ -> 5-Oxo-4,5-dihydrofuran-2-acetate + CO2  (cytosol)
   Genes: k141_1150_169

Urea cycle and metabolism of amino groups
1. 4-Aminobutyraldehyde:NAD+ oxidoreductase (4ABUTD), EC 1.2.1.3
   4-Aminobutanal + H2O + NADP+ <-> 4-Aminobutanoate + 2 H+ + NADPH  (cytosol)
   Genes: k141_1970_1

Aromatic Acid Breakdown
1. Aldehyde dehydrogenase  4 hydroxyphenylacetaldehyde  NAD (4HALDD), EC 1.2.1.53
   4-Hydroxyphenylacetaldehyde + H2O + NAD+ <-> 4-Hydroxyphenylacetate + 2 H+ + NADH  (cytosol)
   Genes: k141_1970_1
2. OPET decarboxylase (OPETDC)
   5-Carboxy-2-oxohept-3-enedioate + H+ -> 2-Hydroxyhepta-2-4-dienedioate + CO2  (cytosol)
   Genes: k141_1861_17

PHB byosynthesis
1. Acetoacetyl CoA reductase (AACOAR_syn), EC 1.1.1.36
   Acetoacetyl-CoA + H+ + NADPH <-> (R)-3-Hydroxybutyryl-CoA + NADP+  (cytosol)
   Genes: k141_810_1

Pentose and glucuronate interconversions
1. Alpha-N-arabinofuranosidase (ABFA)
   Alpha-L-Arabinan (3 subunits) + 2 H2O -> 3 L-Arabinose  (extracellular space)
   Genes: k141_1319_89
2. Arabinose reductase (ARABR), EC 1.1.1.2, 1.1.1.21
   L-Arabinose + H+ + NADPH -> L Arabinitol + NADP+  (cytosol)
   Genes: k141_614_35

Alternate Carbon, Butanediol Metabolism
1. Acetoin dehydrogenase (ACTD2)
   R Acetoin + CoA + NAD+ -> Acetaldehyde + Acetyl-CoA + H+ + NADH  (cytosol)
   Genes: k141_1319_123 and k141_564_11

aminophosphonate metabolism
1. 2 aminoethylphosphonate pyruvate transaminase (AEPPYRTA), EC 2.6.1.37
   2-Aminoethylphosphonate + Pyruvate -> Phosphonoacetaldehyde + L-Alanine + H+  (cytosol)
2. Phosphonoacetaldehyde hydrolase (PALDH), EC 3.11.1.1
   Phosphonoacetaldehyde + H2O -> Acetaldehyde + Phosphate  (cytosol)
   Genes: k141_844_175

Coenzymes and prosthetic groups
1. 4 amino 5 hydroxymethyl 2 methylpyrimidine synthetase (AHMMPS_1)
   5-amino-1-(5-phospho-D-ribosyl)imidazole + H2O -> 4-Amino-5-hydroxymethyl-2-methylpyrimidine + Glycolaldehyde + 0.5 O2 + Phosphate  (cytosol)
   Genes: k141_2016_128
2. Biotin synthase (BTS_1), EC 2.8.1.6
   Dethiobiotin + 2 Sulfur -> Biotin + Hydrogen sulfide  (cytosol)
   Genes: k141_1150_106

Amino acid metabolism: Cysteine and Methionine metabolism
1. O-aceytlhomoserine thiol lyase (AHSERL2_1)
   O Acetyl L homoserine + Hydrogen sulfide -> Acetate + L-Homocysteine + H+  (cytosol)
   Genes: k141_907_52

Purine metabolism (De novo)
1. Phosphoribosylaminoimidazole carboxylase  ATP dependent (AIRC1)
   5-amino-1-(5-phospho-D-ribosyl)imidazole + ATP + CO2 + H2O -> 5-amino-1-(5-phospho-D-ribosyl)imidazole-4-carboxylate + ADP + 2 H+ + Phosphate  (cytosol)
   Genes: k141_2188_44
2. Phosphoribosylamine---glycine ligase (PPRGL), EC 6.3.4.13
   ATP + Glycine + 5-Phospho-beta-D-ribosylamine <-> ADP + N1-(5-Phospho-D-ribosyl)glycinamide + H+ + Phosphate  (cytosol)
   Genes: k141_564_66

IMP Biosynthesis
1. Phosphoribosylaminoimidazole carboxylase (AIRCr), EC 4.1.1.21
   5-amino-1-(5-phospho-D-ribosyl)imidazole + CO2 <-> 5-amino-1-(5-phospho-D-ribosyl)imidazole-4-carboxylate + H+  (cytosol)
   Genes: k141_2188_44 or (k141_2188_44 and k141_758_34)

Glycerolipid metabolism
1. Alcohol dehydrogenase  glycerol  NADP (ALCD19y), EC 1.1.1.2, 1.1.1.21, 1.1.1.372, 1.1.1.72
   D-Glyceraldehyde + H+ + NADPH <-> Glycerol + NADP+  (cytosol)
   Genes: k141_1503_5 or k141_614_35
2. D-Glyceraldehyde dehydrogenase (GLYALDDr), EC 1.2.1.3
   D-Glyceraldehyde + H2O + NAD+ -> (R)-Glycerate + 2 H+ + NADH  (cytosol)
   Genes: k141_1970_1

Tryptophan metabolism
1. Aldehyde dehydrogenase (indole-3-acetaldehyde, NAD) (ALDD20x), EC 1.2.1.3
   H2O + Indole 3 acetaldehyde + NAD+ -> 2 H+ + Indole 3 acetate + NADH  (cytosol)
   Genes: k141_1970_1
2. Tryptophan transaminase (TRPTA), EC 2.6.1.27
   2-Oxoglutarate + L-Tryptophan <-> L-Glutamate + Indolepyruvate  (cytosol)
   Genes: k141_1861_66 or k141_1988_51 or k141_907_80

Other Amino Acid Metabolism
1. Amidase (AMID4), EC 3.5.1.4
   Acetamide + H2O -> Acetate + Ammonium  (cytosol)
   Genes: k141_845_140
2. Choline dehydrogenase (CHOLD), EC 1.1.1.1
   Choline + NAD+ -> Betaine aldehyde + H+ + NADH  (cytosol)
   Genes: k141_1503_5

beta-Alanine metabolism
1. Nalpha-(beta-alanyl)-L-histidine hydrolase IR (NBAHH_ir)
   L-Carnosine + H2O -> Beta-Alanine + L-Histidine  (cytosol)
   Genes: k141_1916_27
2. B alanine pyruvate aminotransferase (APATr), EC 2.6.1.18
   Beta-Alanine + Pyruvate <-> L-Alanine + Malonate semialdehyde  (cytosol)
   Genes: k141_1150_106

Alanine, aspartate and glutamate metabolism
1. Aspartate 4-decarboxylase (ASP4DC), EC 4.1.1.12
   L-Aspartate + H+ -> L-Alanine + CO2  (cytosol)
   Genes: k141_845_15

Cell Envelope Biosynthesis, Cellulose Metabolism
1. Beta glucosidase  periplasmic (BGLApp)
   Cellobiose + H2O -> 2 D-Glucose  (periplasm)
   Genes: k141_168_61

Alternate Carbon and Nitrogen source, Nucleotide Metabolism
1. Beta ureidopropionase (BUP)
   3-Ureidoisobutyrate + H2O + 2 H+ -> L-3-Amino-isobutanoate + CO2 + Ammonium  (cytosol)

Other function
1. Choline dehydrogenase  FAD dependent (CHOLD2), EC 1.1.99.1
   Choline + FAD -> Betaine aldehyde + FADH2  (cytosol)
   Genes: k141_1503_5

Alternate Carbon and Nitrogen source, D Amino acids Metabolism
1. D Amino acid dehydrogenase  D met (DAAD4)
   FAD + H2O + D-Methionine -> 2-keto-4-methylthiobutyrate + FADH2 + Ammonium  (cytosol)

Pyrimidine Biosynthesis
1. Dihydoorotic acid dehydrogenase (DHORD_NAD), EC 1.3.1.14
   NADH + Orotate + H+ -> (S)-Dihydroorotate + NAD+  (cytosol)
   Genes: k141_1552_33

Alternate Carbon, Ascorbate and Aldarate Metabolism
1. 2 5 diketo D gluconate reductase (DKGLCNR3)
   2,5-diketo-D-gluconate + H+ + NADPH -> 2-Dehydro-D-gluconate + NADP+  (cytosol)
   Genes: k141_614_35

Methionine Salvage
1. Enolase-phosphatase E1 (ENOPH), EC 3.1.3.77
   2,3-diketo-5-methylthio-1-phosphopentane + H2O -> 1,2-Dihydroxy-5-(methylthio)pent-1-en-3-one + Phosphate  (cytosol)

Energy Metabolism
1. Menaquinone:FAD oxidoreductase (FADMQOR)
   FADH2 + Menaquinone 8 -> FAD + Menaquinol 8  (cytosol)
   Genes: k141_30_24 or (k141_30_24 and k141_30_25)

Methane metabolism
1. Formate dehydrogenase (FDH), EC 1.2.1.2
   Formate + NAD+ -> CO2 + NADH  (cytosol)
   Genes: k141_1342_32 or k141_614_58

Phosphate and sulfur
1. FMN dependent monooxygenase  taurine (FDMO4_1)
   Flavin mononucleotide reduced C17H21N4O9P + O2 + Taurine -> Aminoacetaldehyde C2H5NO + FMN C17H19N4O9P + H2O + H+ + Sulfite  (cytosol)

Photosynthesis
1. Ferredoxin---NADP+ reductase (FNOR), EC 1.18.1.2
   2 Reduced ferredoxin + H+ + NADP+ <-> 2 Oxidized ferredoxin + NADPH  (cytosol)
   Genes: k141_836_10
2. Mehler reaction (MEHLER), EC 1.6.3.2
   H+ + NADPH + 0.5 O2 -> H2O + NADP+  (cytosol)
   Genes: k141_1245_17

Oxidoreduction of electron transfer metabolites
1. FNRR3
   Oxidized ferredoxin + Hydrogen -> Reduced ferredoxin + 2 H+  (cytosol)
   Genes: k141_614_59 or k141_882_23
2. NADH dehydrogenase (ubiquinone-8 & 3.5 protons) (NADH6), EC 1.6.5.3
   4.5 H+ [cytosol] + NADH [cytosol] + Ubiquinone-8 [cytosol] -> 3.5 H+ [extracellular space] + NAD+ [cytosol] + Ubiquinol-8 [cytosol]
   Genes: k141_614_58 and k141_614_59 and k141_614_60

Cholesterol metabolism
1. Farnesyltranstransferase (FRTT), EC 2.5.1.29
   Farnesyl diphosphate + Isopentenyl diphosphate -> Geranylgeranyl diphosphate + Diphosphate  (cytosol)
   Genes: k141_1988_45 or k141_564_75 or k141_844_72

Lysine degradation
1. GCDH
   Glutaryl-CoA mitochondria <-> Crotonoyl-CoA + CO2 + H+  (cytosol)

Glucan Metabolism
1. Glucan hydrolysis by beta-1,4- and beta-1,3 glucosidase (GLS)
   Beta-1,3/1,4-glucan (Barley, n=4, Glc beta1->3,4 Glc) + 3 H2O -> 4 D-Glucose  (cytosol)
   Genes: k141_1252_7 or k141_168_35 or k141_614_86
2. Glucan hydrolysis by beta-1,4- and beta-1,3 glucosidase (GLS2)
   Beta-1,3/1,4-glucan (Barley, n=6, Glc beta1->3,4 Glc) + 5 H2O -> 6 D-Glucose  (cytosol)
   Genes: k141_1252_7 or k141_168_35 or k141_614_86

Putative Transporters
1. 4-aminobutyrate/glutamate antiport (GLUABUTt7)
   4-Aminobutanoate [cytosol] + L-Glutamate [extracellular space] <-> 4-Aminobutanoate [extracellular space] + L-Glutamate [cytosol]

Photorespiration/Glyoxylate Degredation
1. Gylcine dehydrogenase (deamidating) (GLYDHDA)
   Glyoxylate + H+ + NADH + Ammonium -> Glycine + H2O + NAD+  (cytosol)
   Genes: k141_615_30

Calvin cycle/Pentose phosphate pathway
1. Glyoxalase I; Ni-dependent (GLYOX_1), EC 4.4.1.5
   (R)-S-Lactoylglutathione <-> Reduced glutathione + Methylglyoxal  (cytosol)
   Genes: k141_615_5

Glutathione metabolism
1. Glutathione peroxidase (GTHPe), EC 1.11.1.9
   2 Reduced glutathione + Hydrogen peroxide -> Oxidized glutathione + 2 H2O  (extracellular space)
   Genes: k141_1861_120
2. Glutathione peridoxase (GTHPi), EC 1.11.1.9
   2 Reduced glutathione + Hydrogen peroxide -> Oxidized glutathione + 2 H2O  (cytosol)
   Genes: k141_1125_1 or k141_1669_4 or k141_1861_120

Hydrogen production
1. Bidirectional [NiFe] Hydrogenase (H2ASE_syn), EC 1.12.1.3, 1.12.1.5
   H+ + NADPH <-> Hydrogen + NADP+  (cytosol)
   Genes: k141_614_58 and k141_614_60

Nitrite metabolism
1. Hydroxylamine reductase (HAMR), EC 1.7.1.10, 1.7.99.1
   2 H+ + Hydroxylamine + NADH <-> H2O + NAD+ + Ammonium  (cytosol)
   Genes: k141_758_15
2. NTRARz
   Nitrate + Reduced thioredoxin -> H2O + Nitrite + Oxidized thioredoxin  (cytosol)
   Genes: k141_1125_1

Teichoic acid biosynthesis
1. Trans-hexaprenyltranstransferase (HEXTT), EC 2.5.1.-
   All trans Hexaprenyl diphosphate + Isopentenyl diphosphate -> All-trans-Heptaprenyl diphosphate + Diphosphate  (cytosol)
   Genes: k141_564_75

Tyrosine metabolism
1. 2-hydroxyhepta-2,4-diene-1,7-dioate isomerase (HHDDI)
   2-Hydroxyhepta-2-4-dienedioate <-> 2-Oxohept-3-ene-1,7-dioate  (cytosol)
   Genes: k141_1861_17
2. 2-oxo-hept-3-ene-1,7-dioate hydratase (OHEDH), EC 4.2.1.-
   2-Oxohept-3-ene-1,7-dioate + H2O -> 2,4-Dihydroxyhept-2-enedioate  (cytosol)

Sulfite metabolism
1. 3-Mercaptopyruvate:Cyanide Sulfurtransferase (HMR_6515)
   Mercaptopyruvate + Sulfite -> Pyruvate + Thiosulfate  (cytosol)

Citrate cycle (TCA cycle)
1. Isocitrate dehydrogenase (NAD) (ICDHx), EC 1.1.1.286, 1.1.1.41
   Isocitrate + NAD+ <-> 2-Oxoglutarate + CO2 + NADH  (cytosol)
   Genes: k141_844_84

Fatty acid elongation
1. B-ketoacyl synthetase (palmitate, n-C16:0) (KAS8), EC 2.3.1.41, 2.3.1.85
   Acetyl-CoA + 20 H+ + 7 Malonyl CoA + 14 NADPH -> 7 CO2 + 8 CoA + 6 H2O + Hexadecanoate (n-C16:0) + 14 NADP+  (cytosol)
   Genes: (k141_1910_34 and k141_864_66) or (k141_2133_19 and k141_845_127 and k141_864_66) or (k141_1089_41 and k141_1910_34 and k141_2133_19 and k141_845_127 and k141_864_66)

L-alpha-aminoadipic acid (L-AAA) biosynthesis
1. R00457 (LAT)
   2-Oxoglutarate + L-Lysine <-> L 2 Aminoadipate 6 semialdehyde + L-Glutamate  (cytosol)

Laminarine Metabolism
1. Laminaribiase (LMN2)
   H2O + Laminaribiose -> 2 D-Glucose  (cytosol)
   Genes: k141_1252_7 or k141_168_35

Membrane Metabolism
1. MCBTS3
   ATP + (R)-3-Hydroxybutanoate + 2 L-Lysine + 2 NADP+ + 3.5 O2 + Octanoyl-CoA (n-C8:0CoA) + Salicylate + L-Serine -> ADP + Carboxymycobactin T (R=8 carbon, final carbon is carboxyl group) + CO2 + CoA + 5 H2O + 2 H+ + 2 NADPH + Phosphate  (cytosol)
   Genes: k141_845_127

Cofactor and Prosthetic Group Biosynthesis, Terpenoid backbone biosynthesis
1. 2-C-methyl-D-erythritol 4-phosphate cytidylyltransferase (MEPCT_1)
   2-C-methyl-D-erythritol 4-phosphate + CTP + H+ -> 4-(cytidine 5'-diphospho)-2-C-methyl-D-erythritol + Diphosphate  (cytosol)
   Genes: k141_1861_54

Cell Wall/Membrane/Envelope Metabolism
1. Myo-inositol 1-phosphatase (MI1PP_1)
   H2O + 1D-myo-Inositol 1-phosphate -> Myo-Inositol + Phosphate  (cytosol)
   Genes: k141_1669_107
2. UDP-N-acetylglucosamine 1-carboxyvinyltransferase (UAGCVT_1)
   Phosphoenolpyruvate + UDP-N-acetyl-D-glucosamine -> Phosphate + UDP-N-acetyl-3-O-(1-carboxyvinyl)-D-glucosamine  (cytosol)
   Genes: k141_71_27

Cofactor biosynthesis: Folate biosynthesis
1. 5, 10 methylenetetrahydrofolate reductase NADPH (MTHFR3_1), EC 1.5.1.20
   2 H+ + 5,10-Methylenetetrahydrofolate + NADPH -> 5-Methyltetrahydrofolate + NADP+  (cytosol)
   Genes: k141_1499_23 or k141_860_29

Respiratory chain
1. NDH 1 (NDH_1)
   3 H+ [cytosol] + Menaquinone 6 [cytosol] + NADPH [cytosol] -> 2 H+ [extracellular space] + Menaquinol 6 [cytosol] + NADP+ [cytosol]
   Genes: k141_1245_64 and k141_1245_65 and k141_1245_67 and k141_1245_71 and k141_1245_73 and k141_614_59

Other
1. Ammomnium proton dissociation (NH3c)
   H+ + Ammonia <-> Ammonium  (cytosol)
   Genes: none (spontaneous)

NO3 transport
1. Nitrate transport, extracellular (NO3t)
   Nitrate [extracellular space] <-> Nitrate [cytosol]
   Genes: k141_566_54

Biomass and maintenance functions
1. Nucleoside-triphosphatase (ATP) (NTP1), EC 3.6.1.15, 3.6.1.3, 3.6.1.5, 3.6.1.8, 3.6.3.1, 3.6.3.10, 3.6.3.11, 3.6.3.12, 3.6.3.14, 3.6.3.15, 3.6.3.16, 3.6.3.17, 3.6.3.18, 3.6.3.19, 3.6.3.2, 3.6.3.20, 3.6.3.21, 3.6.3.22, 3.6.3.23, 3.6.3.24, 3.6.3.25, 3.6.3.26, 3.6.3.27, 3.6.3.28, 3.6.3.29, 3.6.3.3, 3.6.3.30, 3.6.3.31, 3.6.3.32, 3.6.3.33, 3.6.3.34, 3.6.3.35, 3.6.3.36, 3.6.3.37, 3.6.3.38, 3.6.3.39, 3.6.3.4, 3.6.3.40, 3.6.3.41, 3.6.3.42, 3.6.3.43, 3.6.3.44, 3.6.3.46, 3.6.3.47, 3.6.3.48, 3.6.3.49, 3.6.3.5, 3.6.3.50, 3.6.3.51, 3.6.3.52, 3.6.3.53, 3.6.3.54, 3.6.3.6, 3.6.3.7, 3.6.3.8, 3.6.3.9, 3.6.4.1, 3.6.4.10, 3.6.4.11, 3.6.4.12, 3.6.4.13, 3.6.4.2, 3.6.4.3, 3.6.4.4, 3.6.4.5, 3.6.4.6, 3.6.4.7, 3.6.4.8, 3.6.4.9
   ATP + H2O -> ADP + H+ + Phosphate  (cytosol)
   Genes: k141_1252_133 or k141_1358_6
2. ATP maintenance requirement (ATPM), EC 3.6.1.15, 3.6.1.3, 3.6.1.5
   ATP + H2O -> ADP + H+ + Phosphate  (cytosol)

Gluconeogenesis
1. Pyruvate dehydrogenase (lipoamide) (PDHa), EC 1.2.4.1
   H+ + Lipoamide + Pyruvate -> S-Acetyldihydrolipoamide + CO2  (cytosol)
   Genes: k141_1319_124
2. Pyruvate dehydrogenase (dihydrolipoamide) reversible (PDHbr), EC 2.3.1.12, 2.3.1.168
   S-Acetyldihydrolipoamide + CoA <-> Acetyl-CoA + Dihydrolipoamide  (cytosol)
   Genes: k141_1319_124

Phenylalanine metabolism
1. Phenethylamine oxidase (PEAMNO), EC 1.4.3.21, 1.4.3.22, 1.4.3.4, 1.4.3.6
   H2O + O2 + Phenethylamine -> Hydrogen peroxide + Ammonium + Phenylacetaldehyde  (cytosol)

Aromatic Compounds Degradation, Phenylacetyl CoA Catabolom
1. PhenylethylalcoholPQQ oxidoreductase (PEAOpp)
   Phenylethyl alcohol + Pyrroloquinoline-quinone + H+ -> Phenylacetaldehyde + Reduced pyrroloquinoline-quinone  (periplasm)

Inorganic polyphosphates metabolism
1. Polyphosphate utilization  GDP dependent (PPK50_B)
   47 GDP + Polyphosphate 50 -> 47 GTP + Inorganic triphosphate  (cytosol)
   Genes: k141_71_39
2. Polyphosphate kinase  PolyP synthesis (PPK50r)
   47 ATP + Inorganic triphosphate <-> 47 ADP + Polyphosphate 50  (cytosol)
   Genes: k141_71_39

CoA Biosynthesis
1. 4'-Phosphopantothenate:L-cysteine ligase (PPNCL3), EC 6.3.2.5
   D-4'-Phosphopantothenate + ATP + L-Cysteine -> N-((R)-4-Phosphopantothenoyl)-L-cysteine + AMP + H+ + Diphosphate  (cytosol)
   Genes: k141_1150_213

Translation
1. Pseudouridylate synthase (PSUDS)
   Alpha-D-Ribose 5-phosphate + Uracil -> H2O + Pseudouridine 5 phosphate  (cytosol)
   Genes: k141_1988_59

Vitamin B6 metabolism
1. Pyridoxine oxidase (PYDXNO), EC 1.1.3.12, 1.4.3.5
   O2 + Pyridoxine -> Hydrogen peroxide + Pyridoxal  (cytosol)
   Genes: k141_615_8

Pyridoxine Metabolism
1. Pyridoxal oxidase (PYDXO), EC 1.4.3.5
   2 Hydrogen peroxide + Pyridoxamine -> 2 H2O + Ammonium + 0.5 O2 + Pyridoxal  (cytosol)
   Genes: k141_615_8

Raffinose Metabolism
1. Raffinose hydrolyzing enzyme (RAFH), EC 3.2.1.26
   H2O + Raffinose -> D-Fructose + Melibiose  (cytosol)
   Genes: k141_30_47

ROS Detoxification
1. Superoxide dismutase (SPODM), EC 1.15.1.1
   2 H+ + 2 Superoxide anion -> Hydrogen peroxide + O2  (cytosol)
   Genes: k141_2016_133

Glycogen and sucrose metabolism
1. Sucrose phosphate synthase (SPS), EC 2.4.1.14
   D-Fructose 6-phosphate + UDPglucose -> H+ + Sucrose 6-phosphate + UDP  (cytosol)
   Genes: k141_1087_9

FUM transport
1. Succinate:fumarate antiporter (SUCFUMt)
   Fumarate [extracellular space] + Succinate [cytosol] <-> Fumarate [cytosol] + Succinate [extracellular space]
   Genes: k141_366_7

Thiamin Biosynthesis
1. THZSN
   L-Cysteine + 1-deoxy-D-xylulose + L-Tyrosine -> 4-Hydroxy-benzyl alcohol + 4-Methyl-5-(2-hydroxyethyl)-thiazole + CO2 + H2O + 2 H+ + Ammonium + Pyruvate  (cytosol)
   Genes: k141_2016_126

Aminosugar metabolism
1. UDP-N-acetyl-D-glucosamine 2-epimerase (Hydrolysis) (UAG2EMA), EC 3.2.1.183, 5.1.3.14, 5.1.3.7
   H2O + UDP-N-acetyl-D-glucosamine <-> N-Acetyl-D-mannosamine + H+ + UDP  (cytosol)
   Genes: k141_1253_17 or k141_2016_61 or k141_529_42 or k141_545_16
2. UDP-N-acetylglucosamine 4-epimerase (UAG4Ei), EC 5.1.3.2, 5.1.3.7
   UDP-N-acetyl-D-glucosamine <-> UDP-N-acetyl-D-galactosamine  (cytosol)
   Genes: k141_2016_77 or k141_2016_94 or k141_545_16